One subsystem of SRR22360839_bin.14 (ParkinsonLab/Chicken_microbiome), a genome-scale metabolic model of an organism or community that the file does not name: 5 reactions and 2 genes.

reaction | equation | compartment | EC | gene rule | PMID
alpha,alpha-Trehalose-6-phosphate phosphoglucohydrolase | H2O + Trehalose 6-phosphate → D-Glucose + D-glucose-6-phosphate | cytosol | 3.2.1.93 | k141_86995_379_2022 | -
ATP:D-glucose 6-phosphotransferase | D-Glucose + ATP → H+ + ADP + D-glucose-6-phosphate | cytosol | 2.7.1.1, 2.7.1.2 | k141_50368_841_53 | -
R06113 | H2O + Trehalose 6-phosphate → beta-D-Glucose + beta-D-Glucose 6-phosphate | cytosol | 3.2.1.93 | k141_86995_379_2022 | -
ATP:beta-D-glucose 6-phosphotransferase | beta-D-Glucose + ATP → H+ + ADP + beta-D-Glucose 6-phosphate | cytosol | 2.7.1.1, 2.7.1.2 | k141_50368_841_53 | -
ATP:alpha-D-glucose 6-phosphotransferase | ATP + ALPHA-D-GLUCOSE → H+ + ADP + 6-O-phosphonato-alpha-D-glucopyranose | cytosol | 2.7.1.1, 2.7.1.2 | k141_50368_841_53 | -

Genes: k141_50368_841_53, k141_86995_379_2022

Subsystem: trehalose degradation I (low osmolarity)